One subsystem of Leaf33 (apachecolab/GEM-Generation-Pipeline), a genome-scale metabolic model of an organism or community that the file does not name: 14 reactions and 14 genes.

reaction | equation | compartment | EC | gene rule | PMID
Dihydoorotic acid dehydrogenase (quinone8) | (S)-Dihydroorotate + Ubiquinone-8 -> Orotate + Ubiquinol-8 | cytosol | - | WP_056421579.1 | -
Orotate phosphoribosyltransferase | Orotidine 5'-phosphate + Diphosphate <-> Orotate + 5-Phospho-alpha-D-ribose 1-diphosphate | cytosol | 2.4.2.10 | WP_056421548.1 | -
Dihydroorotic acid (menaquinone-8) | (S)-Dihydroorotate + Menaquinone 8 -> Menaquinol 8 + Orotate | cytosol | - | WP_056421579.1 | -
Fumarate dependent DHORD | (S)-Dihydroorotate + Fumarate -> Orotate + Succinate | cytosol | 1.3.98.1 | WP_056421579.1 | -
Dihydoorotic acid dehydrogenase  irreversible | (S)-Dihydroorotate + O_2 -> Hydrogen peroxide + Orotate | cytosol | 1.3.99.11 | WP_056421579.1 | -
Orotidine-5'-phosphate decarboxylase | H+ + Orotidine 5'-phosphate -> CO_2 + UMP | cytosol | 4.1.1.23 | WP_056424271.1 | -
Pseudouridylate synthase | Alpha-D-Ribose 5-phosphate + Uracil -> H_2O + Pseudouridine 5 phosphate | cytosol | - | WP_056424029.1 | -
Carbamoyl-phosphate synthase (glutamine-hydrolysing) | 2 ATP + L-Glutamine + H_2O + Bicarbonate -> 2 ADP + Carbamoyl phosphate + L-Glutamate + 2 H+ + Phosphate | cytosol | 6.3.5.5 | WP_056424520.1 or WP_056424526.1 or (WP_056424520.1 and WP_056424526.1) | -
Aspartate carbamoyltransferase | L-Aspartate + Carbamoyl phosphate -> N-Carbamoyl-L-aspartate + H+ + Phosphate | cytosol | 2.1.3.2 | WP_056425682.1 | -
Dihydroorotase | (S)-Dihydroorotate + H_2O <-> N-Carbamoyl-L-aspartate + H+ | cytosol | 3.5.2.3 | WP_056425685.1 or WP_056426145.1 or WP_056428621.1 | -
CTP synthase (glutamine) | ATP + L-Glutamine + H_2O + UTP -> ADP + CTP + L-Glutamate + 2 H+ + Phosphate | cytosol | 6.3.4.2 | WP_056424953.1 | -
YUMP synthetase | Alpha-D-Ribose 5-phosphate + Uracil <-> H_2O + Pseudouridine 5 phosphate | cytosol | - | WP_056421783.1 or WP_056424906.1 or (WP_056424029.1 and WP_056424639.1) | -
Uridine kinase (ATP:Uridine) | ATP + Uridine -> ADP + H+ + UMP | cytosol | - | - | -
Uridine kinase (ITP:Uridine) | ITP + Uridine -> H+ + IDP + UMP | cytosol | 2.7.1.48 | - | -

Subsystem: Pyrimidine synthesis